Reactions with no subsystem in an organism or community that the file does not name (part 1 of 9)
Subsystem of Model Exported from COBRA Toolbox (pwendering/COMMIT), a genome-scale metabolic model of an organism or community that the file does not name. It holds 1816 reactions and 980 genes.

- Dodecanoate (n-C12:0) + ATP + 2-Acyl-sn-glycero-3-phosphoethanolamine (n-C12:0) → Diphosphate + AMP + Phosphatidylethanolamine (didodecanoyl, n-C12:0) in the cytosol. MNXR94757_c, encoded by Soil750|Soil750.peg.4766.
- Dodecanoate (n-C12:0) + ATP + 2-Acyl-sn-glycero-3-phosphoglycerol (n-C12:0) → Diphosphate + AMP + Phosphatidylglycerol (didodecanoyl, n-C12:0) in the cytosol. MNXR94771_c, encoded by Soil750|Soil750.peg.4766.
- Decanoyl-CoA (n-C10:0CoA) + FAD ⇌ FADH2 + Trans-Dec-2-enoyl-CoA in the cytosol. MNXR95298_c, no gene assigned.
- H+ + NADH + Trans-Dec-2-enoyl-CoA → Decanoyl CoA C31H50N7O17P3S + NAD+ in the cytosol. MNXR95312_c, encoded by Soil750|Soil750.peg.5681.
- FAD + Decanoyl CoA C31H50N7O17P3S ⇌ FADH2 + Trans-Dec-2-enoyl-CoA in the cytosol. MNXR109095_c, encoded by Soil750|Soil750.peg.4037 or Soil750|Soil750.peg.4041 or Soil750|Soil750.peg.2337.
- H2O + Trans-Dec-2-enoyl-CoA → (S)-3-Hydroxydecanoyl-CoA in the cytosol. MNXR97889_c, encoded by Soil750|Soil750.peg.4043 or Soil750|Soil750.peg.706 or Soil750|Soil750.peg.6208.
- (S)-3-Hydroxydecanoyl-CoA + NAD+ → H+ + NADH + 3-Oxodecanoyl-CoA in the cytosol. MNXR100545_c_2, encoded by Soil750|Soil750.peg.2665.
- H+ + NADPH + 3-Oxodecanoyl-CoA ⇌ (R)-Hydroxydecanoyl-CoA + NADP+ in the cytosol. MNXR104020_c, no gene assigned.
- CoA + (R)-3-Hydroxydecanoyl-[acyl-carrier protein] ⇌ (R)-Hydroxydecanoyl-CoA + Acyl carrier protein in the cytosol. MNXR94869_c, no gene assigned.
- CoA + (R)-3-Hydroxytetradecanoyl-[acyl-carrier protein] ⇌ (R)-3-hydroxytetradecanoyl-coa + Acyl carrier protein in the cytosol. MNXR94872_c, no gene assigned.
- H+ + NADPH + 3-Oxotetradecanoyl-CoA ⇌ (R)-3-hydroxytetradecanoyl-coa + NADP+ in the cytosol. MNXR104022_c, no gene assigned.
- (R)-3-Hydroxyoctanoyl-[acyl-carrier protein] + CoA ⇌ (R)-Hydroxyoctanoyl-CoA + Acyl carrier protein in the cytosol. MNXR94875_c, no gene assigned.
- H+ + NADPH + 3-Oxooctanoyl-CoA ⇌ (R)-Hydroxyoctanoyl-CoA + NADP+ in the cytosol. MNXR104024_c, no gene assigned.
- Tetradecanoate (n-C14:0) + ATP + Acyl carrier protein → Diphosphate + AMP + Myristoyl-ACP (n-C14:0ACP) in the cytosol. MNXR95138_c, encoded by Soil750|Soil750.peg.4766 or (Soil750|Soil750.peg.3871 and Soil750|Soil750.peg.4766).
- H+ + Malonyl-[acyl-carrier protein] + Myristoyl-ACP (n-C14:0ACP) → CO2 + 3-Oxohexadecanoyl-[acyl-carrier protein] + Acyl carrier protein in the cytosol. MNXR94959_c, encoded by Soil750|Soil750.peg.2405 or Soil750|Soil750.peg.3868 or Soil750|Soil750.peg.3872.
- H+ + 3-Oxohexadecanoyl-[acyl-carrier protein] + NADPH ⇌ R-3-hydroxypalmitoyl-[acyl-carrier protein] + NADP+ in the cytosol. MNXR94946_c, encoded by Soil750|Soil750.peg.235 or Soil750|Soil750.peg.3974 or Soil750|Soil750.peg.965.
- R-3-hydroxypalmitoyl-[acyl-carrier protein] → H2O + Trans-Hexadec-2-enoyl-[acyl-carrier protein] in the cytosol. MNXR94881_c, encoded by Soil750|Soil750.peg.5133.
- H+ + NADH + Trans-Hexadec-2-enoyl-[acyl-carrier protein] → Palmitoyl-ACP (n-C16:0ACP) + NAD+ in the cytosol. MNXR97855_c, encoded by Soil750|Soil750.peg.2692.
- H+ + Malonyl-[acyl-carrier protein] + Palmitoyl-ACP (n-C16:0ACP) → CO2 + 3-Oxooctadecanoyl-[acyl-carrier protein] + Acyl carrier protein in the cytosol. MNXR94961_c, encoded by Soil750|Soil750.peg.2405 or Soil750|Soil750.peg.3868 or Soil750|Soil750.peg.3872.
- H+ + 3-Oxooctadecanoyl-[acyl-carrier protein] + NADPH ⇌ NADP+ + (R)-3-Hydroxyoctadecanoyl-[acyl-carrier protein] in the cytosol. MNXR94948_c, encoded by Soil750|Soil750.peg.235 or Soil750|Soil750.peg.3974 or Soil750|Soil750.peg.965.
- (R)-3-Hydroxyoctadecanoyl-[acyl-carrier protein] → H2O + Trans-octadec-2-enoyl-[acyl-carrier protein] in the cytosol. MNXR94883_c, encoded by Soil750|Soil750.peg.5133.
- H+ + NADH + Trans-octadec-2-enoyl-[acyl-carrier protein] → Octadecanoyl-ACP (n-C18:0ACP) + NAD+ in the cytosol. MNXR97859_c, encoded by Soil750|Soil750.peg.2692.
- H+ + Octadecanoyl-ACP (n-C18:0ACP) + Phosphate → Octadecanoyl-phosphate (n-C18:0) + Acyl carrier protein in the cytosol. MNXR95400_c, encoded by Soil750|Soil750.peg.3867 or Soil750|Soil750.peg.3871.
- Octadecanoyl-phosphate (n-C18:0) + Glycerol 3-phosphate → H+ + 1-octadecanoyl-sn-glycerol 3-phosphate + Phosphate in the cytosol. MNXR95874_c, encoded by Soil750|Soil750.peg.5806 or Soil750|Soil750.peg.774.
- Octadecanoyl-ACP (n-C18:0ACP) + 1-octadecanoyl-sn-glycerol 3-phosphate → 1,2-dioctadecanoyl-sn-glycerol 3-phosphate + Acyl carrier protein in the cytosol. MNXR95565_c, encoded by Soil750|Soil750.peg.781.
- H+ + 1,2-dioctadecanoyl-sn-glycerol 3-phosphate + CTP → Diphosphate + CDP-1,2-dioctadecanoylglycerol in the cytosol. MNXR97160_c, encoded by Soil750|Soil750.peg.3954.
- CDP-1,2-dioctadecanoylglycerol + Glycerol 3-phosphate → H+ + CMP + Phosphatidylglycerophosphate (dioctadecanoyl, n-C18:0) in the cytosol. MNXR102595_c, encoded by Soil750|Soil750.peg.3981 or Soil750|Soil750.peg.5134.
- H2O + Phosphatidylglycerophosphate (dioctadecanoyl, n-C18:0) → H+ + Phosphatidylglycerol (dioctadecanoyl, n-C18:0) + Phosphate in the cytosol. MNXR102566_c, encoded by Soil750|Soil750.peg.411.
- CDP-1,2-dioctadecanoylglycerol + L-Serine → 2 H+ + CMP + phosphatidylserine dioctadecanoyl in the cytosol. MNXR103271_c, encoded by Soil750|Soil750.peg.6651.
- 2 H+ + phosphatidylserine dioctadecanoyl ⇌ CO2 + Phosphatidylethanolamine (dioctadecanoyl, n-C18:0) in the cytosol. MNXR103234_c, encoded by Soil750|Soil750.peg.4592.
- H2O + 1,2-dioctadecanoyl-sn-glycerol 3-phosphate → 1,2-Diacyl-sn-glycerol (dioctadecanoyl, n-C18:0) + Phosphate in the cytosol. MNXR102354_c, no gene assigned.
- ATP + 1,2-Diacyl-sn-glycerol (dioctadecanoyl, n-C18:0) → H+ + 1,2-dioctadecanoyl-sn-glycerol 3-phosphate + ADP in the cytosol. MNXR97098_c, encoded by Soil750|Soil750.peg.4407 or Soil750|Soil750.peg.5623.
- 1-octadecanoyl-sn-glycerol 3-phosphate + Stearoyl acyl carrier protein ⇌ 1,2-dioctadecanoyl-sn-glycerol 3-phosphate + Acyl carrier protein in the cytosol. MNXR119824_c, encoded by Soil750|Soil750.peg.781.
- ATP + Tetradecenoate (n-C14:1) + Acyl carrier protein → Diphosphate + AMP + Cis-tetradec-7-enoyl-[acyl-carrier protein] (n-C14:1) in the cytosol. MNXR95141_c, encoded by Soil750|Soil750.peg.4766 or (Soil750|Soil750.peg.3871 and Soil750|Soil750.peg.4766).
- H+ + Cis-tetradec-7-enoyl-[acyl-carrier protein] (n-C14:1) + Malonyl-[acyl-carrier protein] → CO2 + 3-oxo-cis-palm-9-eoyl-[acyl-carrier protein] + Acyl carrier protein in the cytosol. MNXR94960_c, encoded by Soil750|Soil750.peg.3868 or Soil750|Soil750.peg.3872.
- H+ + NADPH + 3-oxo-cis-palm-9-eoyl-[acyl-carrier protein] → NADP+ + (R)-3-hydroxy-cis-palm-9-eoyl-[acyl-carrier protein] in the cytosol. MNXR94947_c, encoded by Soil750|Soil750.peg.235 or Soil750|Soil750.peg.3974 or Soil750|Soil750.peg.965.
- (R)-3-hydroxy-cis-palm-9-eoyl-[acyl-carrier protein] → H2O + Trans-3-cis-9-palmitoleoyl-[acyl-carrier protein] in the cytosol. MNXR94882_c, encoded by Soil750|Soil750.peg.5133.
- H+ + NADH + Trans-3-cis-9-palmitoleoyl-[acyl-carrier protein] → NAD+ + Cis-hexadec-9-enoyl-[acyl-carrier protein] (n-C16:1) in the cytosol. MNXR97857_c, encoded by Soil750|Soil750.peg.2692.
- H+ + Malonyl-[acyl-carrier protein] + Cis-hexadec-9-enoyl-[acyl-carrier protein] (n-C16:1) → CO2 + 3-oxo-cis-vacc-11-enoyl-[acyl-carrier protein] + Acyl carrier protein in the cytosol. MNXR94962_c, encoded by Soil750|Soil750.peg.2405 or Soil750|Soil750.peg.3868 or Soil750|Soil750.peg.3872.
- H+ + NADPH + 3-oxo-cis-vacc-11-enoyl-[acyl-carrier protein] → NADP+ + (R)-3-hydroxy-cis-vacc-11-enoyl-[acyl-carrier protein] in the cytosol. MNXR94949_c, encoded by Soil750|Soil750.peg.235 or Soil750|Soil750.peg.3974 or Soil750|Soil750.peg.965.
- (R)-3-hydroxy-cis-vacc-11-enoyl-[acyl-carrier protein] → H2O + Trans-3-cis-11-vacceoyl-[acyl-carrier protein] in the cytosol. MNXR94884_c, encoded by Soil750|Soil750.peg.5133.
- H+ + NADH + Trans-3-cis-11-vacceoyl-[acyl-carrier protein] → NAD+ + Cis-octadec-11-enoyl-[acyl-carrier protein] (n-C18:1) in the cytosol. MNXR97861_c, encoded by Soil750|Soil750.peg.2692.
- H+ + Cis-octadec-11-enoyl-[acyl-carrier protein] (n-C18:1) + Phosphate → Octadecanoyl-phosphate (n-C18:1) + Acyl carrier protein in the cytosol. MNXR95401_c, encoded by Soil750|Soil750.peg.3867 or Soil750|Soil750.peg.3871.
- Octadecanoyl-phosphate (n-C18:1) + Glycerol 3-phosphate → H+ + Phosphate + 1-octadec-11-enoyl-sn-glycerol 3-phosphate in the cytosol. MNXR95875_c, encoded by Soil750|Soil750.peg.5806 or Soil750|Soil750.peg.774.
- Cis-octadec-11-enoyl-[acyl-carrier protein] (n-C18:1) + 1-octadec-11-enoyl-sn-glycerol 3-phosphate → 1,2-dioctadec-11-enoyl-sn-glycerol 3-phosphate + Acyl carrier protein in the cytosol. MNXR95567_c, encoded by Soil750|Soil750.peg.781.
- H+ + CTP + 1,2-dioctadec-11-enoyl-sn-glycerol 3-phosphate → Diphosphate + CDP-1,2-dioctadec-11-enoylglycerol in the cytosol. MNXR97161_c, encoded by Soil750|Soil750.peg.3954.
- CDP-1,2-dioctadec-11-enoylglycerol + Glycerol 3-phosphate → H+ + CMP + Phosphatidylglycerophosphate (dioctadec-11-enoyl, n-C18:1) in the cytosol. MNXR102596_c, encoded by Soil750|Soil750.peg.3981 or Soil750|Soil750.peg.5134.
- H2O + 1,2-dioctadec-11-enoyl-sn-glycerol 3-phosphate → 1,2-Diacyl-sn-glycerol (dioctadec-11-enoyl, n-C18:1) + Phosphate in the cytosol. MNXR102356_c, no gene assigned.
- ATP + 1,2-Diacyl-sn-glycerol (dioctadec-11-enoyl, n-C18:1) → H+ + ADP + 1,2-dioctadec-11-enoyl-sn-glycerol 3-phosphate in the cytosol. MNXR97100_c, encoded by Soil750|Soil750.peg.4407 or Soil750|Soil750.peg.5623.
- Hexadecanoate (n-C16:0) + ATP + Acyl carrier protein → Diphosphate + AMP + Palmitoyl-ACP (n-C16:0ACP) in the cytosol. MNXR95142_c, encoded by Soil750|Soil750.peg.4766 or (Soil750|Soil750.peg.3871 and Soil750|Soil750.peg.4766).
- H+ + Palmitoyl-ACP (n-C16:0ACP) + Phosphate → Hexadecanoyl-phosphate (n-C16:0) + Acyl carrier protein in the cytosol. MNXR95398_c, encoded by Soil750|Soil750.peg.3867 or Soil750|Soil750.peg.3871.
- Hexadecanoyl-phosphate (n-C16:0) + Glycerol 3-phosphate → H+ + Phosphate + 1-hexadecanoyl-sn-glycerol 3-phosphate in the cytosol. MNXR95872_c, encoded by Soil750|Soil750.peg.5806 or Soil750|Soil750.peg.774.
- Palmitoyl-ACP (n-C16:0ACP) + 1-hexadecanoyl-sn-glycerol 3-phosphate → 1,2-dihexadecanoyl-sn-glycerol 3-phosphate + Acyl carrier protein in the cytosol. MNXR95561_c, encoded by Soil750|Soil750.peg.781.
- H+ + 1,2-dihexadecanoyl-sn-glycerol 3-phosphate + CTP → Diphosphate + CDP-1,2-dihexadecanoylglycerol in the cytosol. MNXR97157_c, encoded by Soil750|Soil750.peg.3954.
- CDP-1,2-dihexadecanoylglycerol + Glycerol 3-phosphate → H+ + CMP + Phosphatidylglycerophosphate (dihexadecanoyl, n-C16:0) in the cytosol. MNXR102592_c, encoded by Soil750|Soil750.peg.3981 or Soil750|Soil750.peg.5134.
- H2O + Phosphatidylglycerophosphate (dihexadecanoyl, n-C16:0) → H+ + Phosphatidylglycerol (dihexadecanoyl, n-C16:0) + Phosphate in the cytosol. MNXR102563_c, encoded by Soil750|Soil750.peg.411.
- CDP-1,2-dihexadecanoylglycerol + L-Serine → H+ + CMP + Phosphatidylserine (dihexadecanoyl, n-C16:0) in the cytosol. MNXR103269_c, no gene assigned.
- H+ + Phosphatidylserine (dihexadecanoyl, n-C16:0) → CO2 + Phosphatidylethanolamine (dihexadecanoyl, n-C16:0) in the cytosol. MNXR103232_c, no gene assigned.
- 1,2-dihexadecanoyl-sn-glycerol 3-phosphate + H2O → 1,2-Diacyl-sn-glycerol (dihexadecanoyl, n-C16:0) + Phosphate in the cytosol. MNXR102350_c, no gene assigned.
- ATP + 1,2-Diacyl-sn-glycerol (dihexadecanoyl, n-C16:0) → H+ + 1,2-dihexadecanoyl-sn-glycerol 3-phosphate + ADP in the cytosol. MNXR97094_c, encoded by Soil750|Soil750.peg.4407 or Soil750|Soil750.peg.5623.
- ATP + Acyl carrier protein + Hexadecenoate (n-C16:1) → Diphosphate + AMP + Cis-hexadec-9-enoyl-[acyl-carrier protein] (n-C16:1) in the cytosol. MNXR95143_c, encoded by Soil750|Soil750.peg.4766 or (Soil750|Soil750.peg.3871 and Soil750|Soil750.peg.4766).
- H+ + Cis-hexadec-9-enoyl-[acyl-carrier protein] (n-C16:1) + Phosphate → Hexadecanoyl-phosphate (n-C16:1) + Acyl carrier protein in the cytosol. MNXR95399_c, encoded by Soil750|Soil750.peg.3867 or Soil750|Soil750.peg.3871.
- Hexadecanoyl-phosphate (n-C16:1) + Glycerol 3-phosphate → H+ + Phosphate + 1-hexadec-9-enoyl-sn-glycerol 3-phosphate in the cytosol. MNXR95873_c, encoded by Soil750|Soil750.peg.5806 or Soil750|Soil750.peg.774.
- Cis-hexadec-9-enoyl-[acyl-carrier protein] (n-C16:1) + 1-hexadec-9-enoyl-sn-glycerol 3-phosphate → 1,2-dihexadec-9-enoyl-sn-glycerol 3-phosphate + Acyl carrier protein in the cytosol. MNXR95564_c, encoded by Soil750|Soil750.peg.781.
- H+ + CTP + 1,2-dihexadec-9-enoyl-sn-glycerol 3-phosphate → Diphosphate + CDP-1,2-dihexadec-9-enoylglycerol in the cytosol. MNXR97159_c, encoded by Soil750|Soil750.peg.3954.
- CDP-1,2-dihexadec-9-enoylglycerol + Glycerol 3-phosphate → H+ + CMP + Phosphatidylglycerophosphate (dihexadec-9-enoyl, n-C16:1) in the cytosol. MNXR102594_c, encoded by Soil750|Soil750.peg.3981 or Soil750|Soil750.peg.5134.
- H2O + Phosphatidylglycerophosphate (dihexadec-9-enoyl, n-C16:1) → H+ + Phosphatidylglycerol (dihexadec-9-enoyl, n-C16:1) + Phosphate in the cytosol. MNXR102565_c, encoded by Soil750|Soil750.peg.411.
- H2O + 1,2-dihexadec-9-enoyl-sn-glycerol 3-phosphate → 1,2-Diacyl-sn-glycerol (dihexadec-9-enoyl, n-C16:1) + Phosphate in the cytosol. MNXR102353_c, no gene assigned.
- ATP + 1,2-Diacyl-sn-glycerol (dihexadec-9-enoyl, n-C16:1) → H+ + ADP + 1,2-dihexadec-9-enoyl-sn-glycerol 3-phosphate in the cytosol. MNXR97097_c, encoded by Soil750|Soil750.peg.4407 or Soil750|Soil750.peg.5623.
- ATP + Octadecenoate (n-C18:1) + Acyl carrier protein → Diphosphate + AMP + Cis-octadec-11-enoyl-[acyl-carrier protein] (n-C18:1) in the cytosol. MNXR95144_c, encoded by Soil750|Soil750.peg.4766 or (Soil750|Soil750.peg.3871 and Soil750|Soil750.peg.4766).
- Glycerol 3-phosphate + Cis-octadec-11-enoyl-[acyl-carrier protein] (n-C18:1) → 1-octadec-11-enoyl-sn-glycerol 3-phosphate + Acyl carrier protein in the cytosol. MNXR99862_c, encoded by Soil750|Soil750.peg.3867 or Soil750|Soil750.peg.3871 or Soil750|Soil750.peg.774.
- H2O + 1-octadec-11-enoyl-sn-glycerol 3-phosphate ⇌ 2 H+ + octadecenoate + Glycerol 3-phosphate in the cytosol. MNXR135846_c, encoded by Soil750|Soil750.peg.2325.
- H2O + L 2 Lysophosphatidylethanolamine ⇌ H+ + octadecenoate + Glycerophosphoethanolamine in the cytosol. MNXR142316_c, encoded by Soil750|Soil750.peg.2325.
- H2O + 2-Acyl-sn-glycero-3-phosphoethanolamine (n-C16:0) ⇌ H+ + Hexadecanoate (n-C16:0) + Glycerophosphoethanolamine in the cytosol. MNXR142327_c, encoded by Soil750|Soil750.peg.2325.
- Hexadecanoate (n-C16:0) + ATP + 2-Acyl-sn-glycero-3-phosphoethanolamine (n-C16:0) → Diphosphate + AMP + Phosphatidylethanolamine (dihexadecanoyl, n-C16:0) in the cytosol. MNXR94760_c, encoded by Soil750|Soil750.peg.4766.
- Hexadecanoate (n-C16:0) + ATP + 2-Acyl-sn-glycero-3-phosphoglycerol (n-C16:0) → Diphosphate + AMP + Phosphatidylglycerol (dihexadecanoyl, n-C16:0) in the cytosol. MNXR94774_c, encoded by Soil750|Soil750.peg.4766.
- Hexadecanoate (n-C16:0) + CoA + ATP → Diphosphate + AMP + Palmitoyl-CoA (n-C16:0CoA) in the cytosol. MNXR99153_c, encoded by Soil750|Soil750.peg.2338.
- CoA + 3-Oxooctadecanoyl-CoA ⇌ Acetyl-CoA + Palmitoyl-CoA (n-C16:0CoA) in the cytosol. MNXR95204_c, no gene assigned.
- Acetoacetate + Acetyl-CoA → Acetoacetyl-CoA + Acetate in the cytosol. MNXR95193_c, encoded by Soil750|Soil750.peg.2656.
- 2 Acetyl-CoA ⇌ CoA + Acetoacetyl-CoA in the cytosol. MNXR95194_c, encoded by Soil750|Soil750.peg.4042.
- H+ + Acetoacetyl-CoA + NADPH → (S)-3-Hydroxybutanoyl-CoA + NADP+ in the cytosol. MNXR100565_c, encoded by Soil750|Soil750.peg.706.
- (S)-3-Hydroxybutanoyl-CoA ⇌ H2O + Crotonoyl-CoA in the cytosol. MNXR97883_c, no gene assigned.
- H+ + NADH + Crotonoyl-CoA → Butanoyl-CoA + NAD+ in the cytosol. MNXR95305_c, encoded by Soil750|Soil750.peg.2337 or Soil750|Soil750.peg.4037 or Soil750|Soil750.peg.5681.
- Butanoyl-CoA + FAD ⇌ Crotonoyl-CoA + FADH2 in the cytosol. MNXR95302_c, no gene assigned.
- H+ + Butanoyl-CoA + ETF-Oxidized ⇌ Crotonoyl-CoA + ETF-Reduced in the cytosol. MNXR115742_c, encoded by Soil750|Soil750.peg.4037 or Soil750|Soil750.peg.4041.
- H+ + Octanoyl-CoA (n-C8:0CoA) + ETF-Oxidized ⇌ 2E Octenoyl CoA + ETF-Reduced in the cytosol. MNXR118568_c, encoded by Soil750|Soil750.peg.4037 or Soil750|Soil750.peg.4041 or Soil750|Soil750.peg.2337.
- H+ + Lauroyl CoA + ETF-Oxidized ⇌ Trans Dodec 2 enoyl CoA C33H52N7O17P3S + ETF-Reduced in the cytosol. MNXR118590_c, encoded by Soil750|Soil750.peg.4037 or Soil750|Soil750.peg.4041 or Soil750|Soil750.peg.2337.
- H+ + Hexanoyl CoA + ETF-Oxidized ⇌ Trans-Hex-2-enoyl-CoA + ETF-Reduced in the cytosol. MNXR118595_c, encoded by Soil750|Soil750.peg.4037 or Soil750|Soil750.peg.4041 or Soil750|Soil750.peg.2337.
- H+ + cyclohexane-1-carbonyl-CoA + ETF-Oxidized ⇌ cyclohex-1-ene-1-carbonyl-CoA + ETF-Reduced in the cytosol. MNXR116210_c, encoded by Soil750|Soil750.peg.4037 or Soil750|Soil750.peg.4041.
- cyclohexane-1-carbonyl-CoA + Electron-transferring flavoprotein ⇌ cyclohex-1-ene-1-carbonyl-CoA + Reduced electron-transferring flavoprotein in the cytosol. MNXR113928_c, encoded by Soil750|Soil750.peg.4037 or Soil750|Soil750.peg.4041.
- Propanoyl-CoA + Electron-transferring flavoprotein ⇌ acryloyl-CoA + Reduced electron-transferring flavoprotein in the cytosol. MNXR139277_c, encoded by Soil750|Soil750.peg.4037 or Soil750|Soil750.peg.4041 or Soil750|Soil750.peg.2337.
- (R)-benzylsuccinyl-CoA + 2 Electron-transferring flavoprotein ⇌ E-Phenylitaconyl-CoA + 2 Reduced electron-transferring flavoprotein in the cytosol. MNXR139384_c, encoded by Soil750|Soil750.peg.4041.
- Glutaryl-CoA + Electron-transferring flavoprotein ⇌ (E)-glutaconyl-CoA + Reduced electron-transferring flavoprotein in the cytosol. MNXR113456_c, encoded by Soil750|Soil750.peg.4037 or Soil750|Soil750.peg.4041 or Soil750|Soil750.peg.2337.
- Glutaryl-CoA + 2 an oxidized unknown electron carrier ⇌ Reduced acceptor + (E)-glutaconyl-CoA in the cytosol. MNXR109695_c, encoded by Soil750|Soil750.peg.4037 or Soil750|Soil750.peg.4041 or Soil750|Soil750.peg.2337.
- Glycine + 4 an oxidized unknown electron carrier ⇌ H+ + CO2 + 2 Reduced acceptor + cyanide in the cytosol. MNXR106495_c, encoded by Soil750|Soil750.peg.21.
- Nitrite + H2O + 2 an oxidized unknown electron carrier ⇌ Nitrate + Reduced acceptor in the cytosol. MNXR106691_c, encoded by Soil750|Soil750.peg.4618 or Soil750|Soil750.peg.2582 or Soil750|Soil750.peg.6196 or Soil750|Soil750.peg.2578 or Soil750|Soil750.peg.2581 or Soil750|Soil750.peg.4616.
- Nitrate + Reduced thioredoxin → Nitrite + Oxidized thioredoxin + H2O in the cytosol. MNXR102061_c, encoded by Soil750|Soil750.peg.434.
- 5 H+ + 3 NADH + Nitrite → Ammonium + 2 H2O + 3 NAD+ in the cytosol. MNXR102062_c, encoded by Soil750|Soil750.peg.2578 and Soil750|Soil750.peg.2579.
- 5 H+ + Nitrite + 3 NADPH → Ammonium + 2 H2O + 3 NADP+ in the cytosol. MNXR102063_c, encoded by Soil750|Soil750.peg.2578 or Soil750|Soil750.peg.4616 or Soil750|Soil750.peg.2581 or Soil750|Soil750.peg.2579 or Soil750|Soil750.peg.4617.
- Nitrite + H2O + 2 Ferricytochrome c ⇌ 2 H+ + Nitrate + 4 Ferrocytochrome C in the cytosol. MNXR139024_c, encoded by Soil750|Soil750.peg.4618 or Soil750|Soil750.peg.2582 or Soil750|Soil750.peg.6196.
- NADH + 2 NO + 2 O2 ⇌ H+ + 2 Nitrate + NAD+ in the cytosol. MNXR134590_c, encoded by Soil750|Soil750.peg.2867 or Soil750|Soil750.peg.4886.
- 2 NO + 2 O2 + NADPH ⇌ H+ + 2 Nitrate + NADP+ in the cytosol. MNXR134591_c, encoded by Soil750|Soil750.peg.2867 or Soil750|Soil750.peg.4886.
- 2 H+ + Nitrate + 4 Reduced ferredoxin → Nitrite + H2O + 4 Oxidized ferredoxin in the cytosol. MNXR101913_c, encoded by Soil750|Soil750.peg.4618 or Soil750|Soil750.peg.2582 or Soil750|Soil750.peg.6196.
- H+ + NADP+ + 2 Reduced ferredoxin ⇌ NADPH + 2 Oxidized ferredoxin in the cytosol. MNXR99609_c, encoded by Soil750|Soil750.peg.97.
- NADP+ + Reduced ferredoxin ⇌ H+ + NADPH + Oxidized ferredoxin in the cytosol. MNXR99642_c, no gene assigned.
- H+ + CoA + 2-Oxoglutarate + Oxidized ferredoxin → CO2 + Succinyl-CoA + Reduced ferredoxin in the cytosol. MNXR102196_c, encoded by Soil750|Soil750.peg.3371 or (Soil750|Soil750.peg.3989 and Soil750|Soil750.peg.3990).
- 8 H+ + Sulfite + 6 Reduced ferredoxin → 3 H2O + Hydrogen sulfide + 6 Oxidized ferredoxin in the cytosol. MNXR104653_c, no gene assigned.
- H+ + CO2 + Acetyl-CoA + Reduced ferredoxin ⇌ CoA + Pyruvate + Oxidized ferredoxin in the cytosol. MNXR135089_c, encoded by Soil750|Soil750.peg.3999 or Soil750|Soil750.peg.4000 or Soil750|Soil750.peg.4000 or Soil750|Soil750.peg.3999.
- CoA + 2-Oxoglutarate + 4 Oxidized ferredoxin ⇌ H+ + CO2 + Succinyl-CoA + 4 Reduced ferredoxin in the cytosol. MNXR106859_c, encoded by Soil750|Soil750.peg.3989 or Soil750|Soil750.peg.3990.
- 2 H+ + 1-hydroxy-2-methyl-2-(E)-butenyl 4-diphosphate + 4 Reduced ferredoxin → H2O + Isopentenyl diphosphate + 4 Oxidized ferredoxin in the cytosol. MNXR109914_c, encoded by Soil750|Soil750.peg.642.
- CoA + Pyruvate + 4 Oxidized ferredoxin ⇌ H+ + CO2 + Acetyl-CoA + 4 Reduced ferredoxin in the cytosol. MNXR103066_c, encoded by Soil750|Soil750.peg.4000.
- 2 H+ + 1-hydroxy-2-methyl-2-(E)-butenyl 4-diphosphate + 4 Reduced ferredoxin → Dimethylallyl diphosphate + H2O + 4 Oxidized ferredoxin in the cytosol. MNXR111778_c, encoded by Soil750|Soil750.peg.642.
- Dimethylallyl diphosphate + Isopentenyl diphosphate → Geranyl diphosphate + Diphosphate in the cytosol. MNXR97512_c, encoded by Soil750|Soil750.peg.863.
- Geranyl diphosphate + Isopentenyl diphosphate → Diphosphate + Farnesyl diphosphate in the cytosol. MNXR99634_c, encoded by Soil750|Soil750.peg.863.
- Farnesyl diphosphate + 5 Isopentenyl diphosphate → 5 Diphosphate + All-trans-Octaprenyl diphosphate in the cytosol. MNXR102153_c, no gene assigned.
- H+ + 1,4-Dihydroxy-2-naphthoate + All-trans-Octaprenyl diphosphate → Diphosphate + CO2 + 2-Demethylmenaquinol 8 in the cytosol. MNXR97408_c, encoded by Soil750|Soil750.peg.4487 or (Soil750|Soil750.peg.757 and Soil750|Soil750.peg.758).
- S-Adenosyl-L-methionine + 2-Demethylmenaquinol 8 → H+ + S-Adenosyl-L-homocysteine + Menaquinol 8 in the cytosol. MNXR95819_c, encoded by Soil750|Soil750.peg.6831.
- S-Adenosyl-L-homocysteine + H2O → Adenine + S-Ribosyl-L-homocysteine in the cytosol. MNXR95625_c, encoded by Soil750|Soil750.peg.5436.
- H+ + Adenine + H2O → Ammonium + Hypoxanthine in the cytosol. MNXR95443_c, encoded by Soil750|Soil750.peg.1721 or Soil750|Soil750.peg.277 or Soil750|Soil750.peg.6875.
- H2O + Hypoxanthine + NAD+ → H+ + NADH + Xanthine in the cytosol. MNXR100747_c, encoded by Soil750|Soil750.peg.5565 or Soil750|Soil750.peg.5566 or Soil750|Soil750.peg.5567 or Soil750|Soil750.peg.5568 or Soil750|Soil750.peg.5569 or (Soil750|Soil750.peg.4209 and Soil750|Soil750.peg.4211).
- Xanthine + H2O + NAD+ → H+ + NADH + Urate in the cytosol. MNXR105225_c, encoded by Soil750|Soil750.peg.5565 or Soil750|Soil750.peg.5566 or Soil750|Soil750.peg.5567 or Soil750|Soil750.peg.5568 or Soil750|Soil750.peg.5569 or (Soil750|Soil750.peg.4209 and Soil750|Soil750.peg.4211).
- 2 H2O + O2 + Urate → CO2 + Hydrogen peroxide + Allantoin in the cytosol. MNXR105159_c, encoded by Soil750|Soil750.peg.4521 or Soil750|Soil750.peg.5559 or Soil750|Soil750.peg.5560.
- H2O + Allantoin → H+ + Allantoate in the cytosol. MNXR95769_c, encoded by Soil750|Soil750.peg.5561.
- H2O + Allantoate ⇌ Urea + (-)-Ureidoglycolate in the cytosol. MNXR95767_c, encoded by Soil750|Soil750.peg.5562.
- 2 H+ + Urea + H2O → CO2 + 2 Ammonium in the cytosol. MNXR105153_c, encoded by Soil750|Soil750.peg.5948 or (Soil750|Soil750.peg.5948 and Soil750|Soil750.peg.5950) or (Soil750|Soil750.peg.5949 and Soil750|Soil750.peg.5950) or (Soil750|Soil750.peg.5948 and Soil750|Soil750.peg.5949 and Soil750|Soil750.peg.5950) or (Soil750|Soil750.peg.5948 and Soil750|Soil750.peg.5949 and Soil750|Soil750.peg.5950 and Soil750|Soil750.peg.5952) or (Soil750|Soil750.peg.5948 and Soil750|Soil750.peg.5949 and Soil750|Soil750.peg.5951 and Soil750|Soil750.peg.5952 and Soil750|Soil750.peg.5953) or (Soil750|Soil750.peg.5949 and Soil750|Soil750.peg.5950 and Soil750|Soil750.peg.5951 and Soil750|Soil750.peg.5952 and Soil750|Soil750.peg.5953).
- Urea + CO2 + H2O + ATP → 2 H+ + Allophanate + ADP + Phosphate in the cytosol. MNXR124092_c, encoded by Soil750|Soil750.peg.6755.
- 3 H+ + Allophanate + H2O → 2 CO2 + 2 Ammonium in the cytosol. MNXR95786_c, encoded by Soil750|Soil750.peg.6756 or (Soil750|Soil750.peg.554 and Soil750|Soil750.peg.555).
- 2 H+ + H2O + (-)-Ureidoglycolate → CO2 + 2 Ammonium + Glyoxylate in the cytosol. MNXR105091_c, encoded by Soil750|Soil750.peg.5563.
- H+ + 2 Glyoxylate → CO2 + 2-Hydroxy-3-oxopropanoate in the cytosol. MNXR100303_c, encoded by Soil750|Soil750.peg.420.
- (R)-Glycerate + NAD+ ⇌ H+ + NADH + 2-Hydroxy-3-oxopropanoate in the cytosol. MNXR100682_c, encoded by Soil750|Soil750.peg.982.
- Hydroxypyruvate ⇌ 2-Hydroxy-3-oxopropanoate in the cytosol. MNXR100692_c, encoded by Soil750|Soil750.peg.6086.
- NAD+ + Glycerate ⇌ H+ + NADH + 2-Hydroxy-3-oxopropanoate in the cytosol. MNXR141901_c, encoded by Soil750|Soil750.peg.982.
- NADP+ + Glycerate ⇌ H+ + 2-Hydroxy-3-oxopropanoate + NADPH in the cytosol. MNXR141902_c, encoded by Soil750|Soil750.peg.982.
- H+ + 2-Hydroxy-3-oxopropanoate + NAD(P)H → (R)-Glycerate + NAD(P)+ in the cytosol. MNXR124078_c, encoded by Soil750|Soil750.peg.982 or Soil750|Soil750.peg.369.
- (R)-Glycerate + NAD(P)+ ⇌ H+ + Hydroxypyruvate + NAD(P)H in the cytosol. MNXR115974_c, encoded by Soil750|Soil750.peg.1417.
- H+ + Dihydroxyacetone phosphate + NAD(P)H → Glycerol 3-phosphate + NAD(P)+ in the cytosol. MNXR115935_c, encoded by Soil750|Soil750.peg.773.
- H2O + tetrahydrodipicolinate + NAD(P)+ ⇌ H+ + (2S,4S)-4-hydroxy-2,3,4,5-tetrahydrodipicolinate + NAD(P)H in the cytosol. MNXR108728_c, encoded by Soil750|Soil750.peg.724.
- 2 H+ + NAD(P)H + (S)-1-pyrroline-5-carboxylate → L-Proline + NAD(P)+ in the cytosol. MNXR140138_c, encoded by Soil750|Soil750.peg.699.
- L-Proline + FAD ⇌ 1-Pyrroline-5-carboxylate + FADH2 in the cytosol. MNXR103187_c, encoded by Soil750|Soil750.peg.4570.
- 1-Pyrroline-5-carboxylate + 2 H2O + NAD+ → H+ + NADH + L-Glutamate in the cytosol. MNXR102301_c, encoded by Soil750|Soil750.peg.4569.
- Acetyl-CoA + L-Glutamate → H+ + CoA + N-Acetyl-L-glutamate in the cytosol. MNXR95259_c, encoded by Soil750|Soil750.peg.4448 or Soil750|Soil750.peg.5092.
- ATP + N-Acetyl-L-glutamate → N-Acetyl-L-glutamyl 5-phosphate + ADP in the cytosol. MNXR95256_c, encoded by Soil750|Soil750.peg.5091.
- H+ + N-Acetyl-L-glutamyl 5-phosphate + NADPH → N-Acetyl-L-glutamate 5-semialdehyde + NADP+ + Phosphate in the cytosol. MNXR95530_c, encoded by Soil750|Soil750.peg.5093.
- 2-Oxoglutarate + N2-Acetyl-L-ornithine ⇌ N-Acetyl-L-glutamate 5-semialdehyde + L-Glutamate in the cytosol. MNXR95388_c, encoded by Soil750|Soil750.peg.1916 or Soil750|Soil750.peg.5090.
- 2-Oxoglutarate + L-Alanine ⇌ Pyruvate + L-Glutamate in the cytosol. MNXR95698_c, encoded by Soil750|Soil750.peg.585.
- H+ + 2-Oxobutanoate + Pyruvate → (S)-2-Aceto-2-hydroxybutanoate + CO2 in the cytosol. MNXR95260_c, encoded by Soil750|Soil750.peg.171 or Soil750|Soil750.peg.419 or Soil750|Soil750.peg.420 or (Soil750|Soil750.peg.171 and Soil750|Soil750.peg.420) or (Soil750|Soil750.peg.419 and Soil750|Soil750.peg.420).
- H+ + (S)-2-Aceto-2-hydroxybutanoate + NADPH → (R)-2,3-Dihydroxy-3-methylpentanoate + NADP+ in the cytosol. MNXR100902_c, encoded by Soil750|Soil750.peg.421.
- (R)-2,3-Dihydroxy-3-methylpentanoate → H2O + (S)-3-Methyl-2-oxopentanoate in the cytosol. MNXR97359_c, encoded by Soil750|Soil750.peg.532 or Soil750|Soil750.peg.5934.
- 2-Oxoglutarate + L-Isoleucine ⇌ (S)-3-Methyl-2-oxopentanoate + L-Glutamate in the cytosol. MNXR96228_c, encoded by Soil750|Soil750.peg.4863.
- CoA + (S)-3-Methyl-2-oxopentanoate + NAD+ → NADH + CO2 + 2-Methylbutanoyl-CoA in the cytosol. MNXR102174_c, encoded by Soil750|Soil750.peg.842 and Soil750|Soil750.peg.843 and Soil750|Soil750.peg.844 and Soil750|Soil750.peg.845.
- O2 + 2 2-Methylbutanoyl-CoA → 2 H2O + 2 Trans-2-Methylbut-2-enoyl-CoA in the cytosol. MNXR95309_c, encoded by Soil750|Soil750.peg.2337 or Soil750|Soil750.peg.5681.
- H2O + Trans-2-Methylbut-2-enoyl-CoA ⇌ (S)-3-Hydroxy-2-methylbutyryl-CoA in the cytosol. MNXR97894_c, no gene assigned.
- (S)-3-Hydroxy-2-methylbutyryl-CoA + NAD+ ⇌ H+ + NADH + 2-Methyl-3-acetoacetyl-CoA in the cytosol. MNXR100550_c, encoded by Soil750|Soil750.peg.2335.
- CoA + 2-Methyl-3-acetoacetyl-CoA → Acetyl-CoA + Propanoyl-CoA in the cytosol. MNXR95195_c, encoded by Soil750|Soil750.peg.2336.
- Hexanoyl-CoA (n-C6:0CoA) + Acetyl-CoA ⇌ CoA + 3-Oxooctanoyl-CoA in the cytosol. MNXR95197_c, encoded by Soil750|Soil750.peg.2336.
- CoA + 3-Oxooctanoyl-CoA → Acetyl-CoA + Hexanoyl CoA in the cytosol. MNXR109092_c, encoded by Soil750|Soil750.peg.2336 or Soil750|Soil750.peg.4042.
- Decanoyl-CoA (n-C10:0CoA) + Acetyl-CoA ⇌ CoA + 3-Oxododecanoyl-CoA in the cytosol. MNXR95199_c, no gene assigned.
- CoA + 3-Oxododecanoyl-CoA → Acetyl-CoA + Decanoyl CoA C31H50N7O17P3S in the cytosol. MNXR95200_c, encoded by Soil750|Soil750.peg.2336 or Soil750|Soil750.peg.4042.
- Dodecanoyl CoA n C120CoA C33H54N7O17P3S + Acetyl-CoA ⇌ CoA + 3-Oxotetradecanoyl-CoA in the cytosol. MNXR95202_c, encoded by Soil750|Soil750.peg.2336.
- CoA + 3-Oxotetradecanoyl-CoA → Acetyl-CoA + Lauroyl CoA in the cytosol. MNXR95201_c, encoded by Soil750|Soil750.peg.2336 or Soil750|Soil750.peg.4042.
- CoA + Acetaldehyde + NAD+ ⇌ H+ + NADH + Acetyl-CoA in the cytosol. MNXR95210_c, encoded by Soil750|Soil750.peg.1191 or Soil750|Soil750.peg.6186.
- Acetyl-CoA + ATP + Bicarbonate → H+ + Malonyl-CoA + ADP + Phosphate in the cytosol. MNXR95219_c, encoded by Soil750|Soil750.peg.871 or (Soil750|Soil750.peg.3620 and Soil750|Soil750.peg.3621 and Soil750|Soil750.peg.719 and Soil750|Soil750.peg.871 and Soil750|Soil750.peg.872).
- 23 H+ + Acetyl-CoA + 8 Malonyl-CoA + 16 NADPH → 9 CoA + 8 CO2 + 7 H2O + Octadecanoate (n-C18:0) + 16 NADP+ in the cytosol. MNXR100911_c, encoded by (Soil750|Soil750.peg.3868 and Soil750|Soil750.peg.3872) or (Soil750|Soil750.peg.3868 and Soil750|Soil750.peg.3869 and Soil750|Soil750.peg.3870 and Soil750|Soil750.peg.3872 and Soil750|Soil750.peg.6358) or (Soil750|Soil750.peg.3869 and Soil750|Soil750.peg.3870 and Soil750|Soil750.peg.3872 and Soil750|Soil750.peg.4609 and Soil750|Soil750.peg.5133).
- Octadecanoate (n-C18:0) + ATP + 2-Acyl-sn-glycero-3-phosphoethanolamine (n-C18:0) → Diphosphate + AMP + Phosphatidylethanolamine (dioctadecanoyl, n-C18:0) in the cytosol. MNXR94762_c, encoded by Soil750|Soil750.peg.4766.
- 2-Acyl-sn-glycero-3-phosphoglycerol (n-C18:0) + Octadecanoate (n-C18:0) + ATP → Diphosphate + AMP + Phosphatidylglycerol (dioctadecanoyl, n-C18:0) in the cytosol. MNXR94776_c, encoded by Soil750|Soil750.peg.4766.
- Octadecanoate (n-C18:0) + ATP + Acyl carrier protein → Diphosphate + AMP + Octadecanoyl-ACP (n-C18:0ACP) in the cytosol. MNXR95145_c, encoded by Soil750|Soil750.peg.4766 or (Soil750|Soil750.peg.3871 and Soil750|Soil750.peg.4766).
- Octadecanoyl-ACP (n-C18:0ACP) + Glycerol 3-phosphate → 1-octadecanoyl-sn-glycerol 3-phosphate + Acyl carrier protein in the cytosol. MNXR99860_c, encoded by Soil750|Soil750.peg.3867 or Soil750|Soil750.peg.3871 or Soil750|Soil750.peg.774.
- H+ + strcoa + 1-octadecanoyl-sn-glycerol 3-phosphate → CoA + 1,2-dioctadecanoyl-sn-glycerol 3-phosphate in the cytosol. MNXR136209_c, encoded by Soil750|Soil750.peg.781.
- H2O + 1-octadecanoyl-sn-glycerol 3-phosphate ⇌ H+ + Octadecanoate (n-C18:0) + Glycerol 3-phosphate in the cytosol. MNXR101146_c, encoded by Soil750|Soil750.peg.2325.
- 9 CoA + 8 H2O + Octadecanoate (n-C18:0) + ATP + 8 FAD + 8 NAD+ → 8 H+ + 8 NADH + Diphosphate + AMP + 9 Acetyl-CoA + 8 FADH2 in the cytosol. MNXR99259_c, no gene assigned.
- Acetyl-CoA + Acyl carrier protein ⇌ CoA + Acetyl-ACP in the cytosol. MNXR95376_c, encoded by Soil750|Soil750.peg.3868 or Soil750|Soil750.peg.3871 or Soil750|Soil750.peg.3872.
- H+ + Acetyl-ACP + Malonyl-[acyl-carrier protein] → Acetoacetyl-ACP + CO2 + Acyl carrier protein in the cytosol. MNXR100912_c, encoded by Soil750|Soil750.peg.2405 or Soil750|Soil750.peg.3868 or Soil750|Soil750.peg.3872 or (Soil750|Soil750.peg.3868 and Soil750|Soil750.peg.3872).
- H+ + Acetoacetyl-ACP + NADPH ⇌ NADP+ + (3R)-3-Hydroxyacyl-[acyl-carrier protein] in the cytosol. MNXR94950_c, encoded by Soil750|Soil750.peg.235 or Soil750|Soil750.peg.3974 or Soil750|Soil750.peg.965.
- (3R)-3-Hydroxyacyl-[acyl-carrier protein] → H2O + But-2-enoyl-[acyl-carrier protein] in the cytosol. MNXR94885_c, encoded by Soil750|Soil750.peg.5133.
- H+ + NADH + But-2-enoyl-[acyl-carrier protein] → NAD+ + Butyryl-ACP (n-C4:0ACP) in the cytosol. MNXR97863_c, encoded by Soil750|Soil750.peg.2692.
- H+ + Malonyl-[acyl-carrier protein] + Butyryl-ACP (n-C4:0ACP) → CO2 + 3-Oxohexanoyl-[acyl-carrier protein] + Acyl carrier protein in the cytosol. MNXR94963_c, encoded by Soil750|Soil750.peg.2405 or Soil750|Soil750.peg.3868 or Soil750|Soil750.peg.3872.
- H+ + 3-Oxohexanoyl-[acyl-carrier protein] + NADPH ⇌ (R)-3-Hydroxyhexanoyl-[acyl-carrier protein] + NADP+ in the cytosol. MNXR94952_c, encoded by Soil750|Soil750.peg.235 or Soil750|Soil750.peg.3974 or Soil750|Soil750.peg.965.
- (R)-3-Hydroxyhexanoyl-[acyl-carrier protein] → H2O + Trans-Hex-2-enoyl-[acyl-carrier protein] in the cytosol. MNXR94887_c, encoded by Soil750|Soil750.peg.5133.
- H+ + NADH + Trans-Hex-2-enoyl-[acyl-carrier protein] → NAD+ + Hexanoyl-ACP (n-C6:0ACP) in the cytosol. MNXR97865_c, encoded by Soil750|Soil750.peg.2692.
- H+ + Malonyl-[acyl-carrier protein] + Hexanoyl-ACP (n-C6:0ACP) → CO2 + 3-Oxooctanoyl-[acyl-carrier protein] + Acyl carrier protein in the cytosol. MNXR94964_c, encoded by Soil750|Soil750.peg.2405 or Soil750|Soil750.peg.3868 or Soil750|Soil750.peg.3872.
- H+ + 3-Oxooctanoyl-[acyl-carrier protein] + NADPH → (R)-3-Hydroxyoctanoyl-[acyl-carrier protein] + NADP+ in the cytosol. MNXR94953_c, encoded by Soil750|Soil750.peg.1150.
- (R)-3-Hydroxyoctanoyl-[acyl-carrier protein] → H2O + Trans-Oct-2-enoyl-[acyl-carrier protein] in the cytosol. MNXR94888_c, encoded by Soil750|Soil750.peg.5133.
- H+ + NADH + Trans-Oct-2-enoyl-[acyl-carrier protein] → NAD+ + Octanoyl-ACP (n-C8:0ACP) in the cytosol. MNXR97867_c, encoded by Soil750|Soil750.peg.2692.